C_beijerinckii_13821 (DriesClose/Validation-PaRMMoSaHN): bile acid 7alpha-dehydroxylation
Organism: an organism or community that the file does not name
10 reactions and 6 genes.

1. 3alpha-Hydroxy-5beta-cholanate:NAD+ oxidoreductase, EC 1.1.1.52
   NAD + Lithocholate ⇌ H+ + NADH + 3-Oxo-5beta-cholanate  (cytosol)
   Genes: EGBHEG_18890
   KEGG R04139; MetaNetX MNXR108682

2. 3,7,12-trioxo-5beta-cholanate dehydrogenase, EC 1.1.1.52
   NAD + Cholate ⇌ H+ + NADH + (5beta,7alpha,12alpha)-7,12-dihydroxy-3-oxocholan-24-oate  (cytosol)
   Genes: EGBHEG_18890

3. BAIAEUBSP-RXN, EC 1.1.1.395
   NAD + Choloyl-CoA ⇌ 2 H+ + NADH + 3-dehydrocholoyl-CoA  (cytosol)
   Genes: EGBHEG_18890

4. BAI3OXO-OXRED-RXN, EC 1.3.1.115
   NAD + 3-dehydrocholoyl-CoA → H+ + NADH + 3-dehydro-delta4-choloyl-CoA  (cytosol)
   Genes: EGBHEG_00910 or EGBHEG_04930 or EGBHEG_12350

5. rxn43871_c0, EC 1.3.1.114
   H+ + NADH + 12-alpha-hydroxy-3 oxochol-4-enoate → NAD + (5beta,12alpha)-12-hydroxy-3-oxocholan-24-oate  (cytosol)
   Genes: EGBHEG_03940 or EGBHEG_11755

6. 3alpha-hydroxycholanate dehydrogenase (NAD+) utilizing DCA, EC 1.1.1.52
   NAD + Deoxycholate ⇌ H+ + NADH + (5beta,12alpha)-12-hydroxy-3-oxocholan-24-oate  (cytosol)
   Genes: EGBHEG_18890

7. 3-hydroxy bile acid-CoA-ester 3-dehydrogenase, EC 1.1.1.395
   NAD + Chenodeoxycholoyl-CoA ⇌ 2 H+ + NADH + 3-dehydrochenodeoxycholoyl-CoA  (cytosol)
   Genes: EGBHEG_18890

8. 3-oxocholoyl-CoA 4-desaturase, EC 1.3.1.115
   NAD + 3-dehydrochenodeoxycholoyl-CoA ⇌ H+ + NADH + 7alpha-hydroxy-3-oxochol-4-en-24-oyl-CoA  (cytosol)
   Genes: EGBHEG_00910 or EGBHEG_04930 or EGBHEG_12350

9. 3-alpha hydroxysteroid dehydrogenase, NAD+ dependent, EC 1.1.1.52
   NAD [cytosol] + Cholate [extracellular space] ⇌ H+ [cytosol] + NADH [cytosol] + (5beta,7alpha,12alpha)-7,12-dihydroxy-3-oxocholan-24-oate [extracellular space]
   Genes: EGBHEG_18890

10. 3-dehydro-bile acid Δ4,6-reductase, EC 1.3.1.114
   H+ + NADH + 3-oxochol-4-en-24-oate-c0 → NAD + 3-Oxo-5beta-cholanate  (cytosol)
   Genes: EGBHEG_03940 or EGBHEG_11755